# Glycerolipid metabolism - Lentilactobacillus buchneri NRRL B-30929
KEGG pathway lbh00561
Organism: Lentilactobacillus buchneri NRRL B-30929 (Prokaryotes > Bacteria > Bacilli > Lentilactobacillus)
Derived from the reference map by orthology, which does not show that the pathway is active here.
Class: Metabolism > Lipid metabolism

Reactions:
1-Acyl-sn-glycerol 3-phosphate => Phosphatidate. Phosphatidate + CoA <=> 1-Acyl-sn-glycerol 3-phosphate + Acyl-CoA (R02241, EC 2.3.1.51). Catalysed by 1-acyl-sn-glycerol-3-phosphate acyltransferase: Lbuc_0966.
Glycerol => sn-Glycerol 3-phosphate. ATP + Glycerol <=> ADP + sn-Glycerol 3-phosphate (R00847, EC 2.7.1.30). Catalysed by glycerol kinase: Lbuc_0519, Lbuc_1062.
Acyl phosphate + sn-Glycerol 3-phosphate => 1-Acyl-sn-glycerol 3-phosphate. Acyl phosphate + sn-Glycerol 3-phosphate <=> 1-Acyl-sn-glycerol 3-phosphate + Orthophosphate (R12241, EC 2.3.1.275). Catalysed by acyl phosphate:glycerol-3-phosphate acyltransferase: Lbuc_1109.
1,2-Diacyl-sn-glycerol => Phosphatidate. ATP + 1,2-Diacyl-sn-glycerol <=> ADP + Phosphatidate (R02240, EC 2.7.1.107). Catalysed by diacylglycerol kinase (ATP): Lbuc_1683.
1,2-Diacyl-sn-glycerol => 3-D-Glucosyl-1,2-diacylglycerol. UDP-glucose + 1,2-Diacyl-sn-glycerol <=> UDP + 3-D-Glucosyl-1,2-diacylglycerol (R02689, EC 2.4.1.336). Catalysed by 1,2-diacylglycerol 3-beta-glucosyltransferase: Lbuc_2228.
Diglucosyldiacylglycerol => Glycerophosphoglycoglycerolipid. Phosphatidylglycerol + Diglucosyldiacylglycerol <=> 1,2-Diacyl-sn-glycerol + Glycerophosphoglycoglycerolipid (R05081, EC 2.7.8.20). Catalysed by lipoteichoic acid synthase: Lbuc_0491, Lbuc_1625.
Digalactosyl-diacylglycerol => 1,2-Diacyl-3-beta-D-galactosyl-sn-glycerol. Digalactosyl-diacylglycerol + H2O <=> 1,2-Diacyl-3-beta-D-galactosyl-sn-glycerol + D-Galactose (R04470, EC 3.2.1.22). Catalysed by alpha-galactosidase: Lbuc_0249.
1,2-Diacyl-sn-glycerol => 1,2-Diacyl-3-alpha-D-glucosyl-sn-glycerol. UDP-glucose + 1,2-Diacyl-sn-glycerol <=> UDP + 1,2-Diacyl-3-alpha-D-glucosyl-sn-glycerol (R10850, EC 2.4.1.337). Catalysed by 1,2-diacylglycerol 3-alpha-glucosyltransferase: Lbuc_1628.
alpha-Kojibiosyldiacylglycerol => Glycerophosphoglycoglycerolipid. Phosphatidylglycerol + alpha-Kojibiosyldiacylglycerol <=> 1,2-Diacyl-sn-glycerol + Glycerophosphoglycoglycerolipid (R10849, EC 2.7.8.20). Catalysed by lipoteichoic acid synthase: Lbuc_0491, Lbuc_1625.
Glycerol <=> Glycerone. Glycerol + NAD+ <=> Glycerone + NADH + H+ (R01034, EC 1.1.1.6). Catalysed by glycerol dehydrogenase: Lbuc_2191.
D-Glycerate => 2-Phospho-D-glycerate. D-Glycerate + ATP <=> 2-Phospho-D-glycerate + ADP (R08572, EC 2.7.1.165). Catalysed by glycerate 2-kinase: Lbuc_2364.
3-Hydroxypropanal => Propane-1,3-diol. Propane-1,3-diol + NAD+ <=> 3-Hydroxypropanal + NADH + H+ (R03119, EC 1.1.1.202). Catalysed by 1,3-propanediol dehydrogenase: Lbuc_0656.
Acyl-[acyl-carrier protein] => Acyl phosphate. Acyl-[acyl-carrier protein] + Orthophosphate <=> Acyl phosphate + Acyl-carrier protein (R12240, EC 2.3.1.274). Catalysed by phosphate acyltransferase: Lbuc_1125.
